Terpenoid backbone biosynthesis - Polaribacter sp. ALD11
KEGG pathway poa00900
Organism: Polaribacter sp. ALD11 (Prokaryotes > Bacteria > Bacteroidota > Polaribacter)
Derived from the reference map by orthology, which does not show that the pathway is active here.
Only part of this genome's gene assignments is listed here.
Class: Metabolism > Metabolism of terpenoids and polyketides

[C10-C20 isoprenoid biosynthesis, bacteria (module M00364, complete in this genome)]
Step 1: Dimethylallyl diphosphate + Isopentenyl diphosphate => Geranyl diphosphate. Dimethylallyl diphosphate + Isopentenyl diphosphate <=> Diphosphate + Geranyl diphosphate (R01658, EC 2.5.1.1). Catalysed by geranylgeranyl diphosphate synthase, type II: CW731_12225.
Step 2: Geranyl diphosphate + Isopentenyl diphosphate => trans,trans-Farnesyl diphosphate. Geranyl diphosphate + Isopentenyl diphosphate <=> Diphosphate + trans,trans-Farnesyl diphosphate (R02003, EC 2.5.1.10). Catalysed by geranylgeranyl diphosphate synthase, type II: CW731_12225.
Step 3: trans,trans-Farnesyl diphosphate + Isopentenyl diphosphate => Geranylgeranyl diphosphate. trans,trans-Farnesyl diphosphate + Isopentenyl diphosphate <=> Diphosphate + Geranylgeranyl diphosphate (R02061, EC 2.5.1.29). Catalysed by geranylgeranyl diphosphate synthase, type II: CW731_12225.

[C5 isoprenoid biosynthesis, mevalonate pathway (module M00095, partly present)]
Step 1: Acetyl-CoA <=> Acetoacetyl-CoA. 2 Acetyl-CoA <=> CoA + Acetoacetyl-CoA (R00238, EC 2.3.1.9). Catalysed by acetyl-CoA C-acetyltransferase: CW731_06335, CW731_08395.
Step 2: Acetoacetyl-CoA + Acetyl-CoA => (S)-3-Hydroxy-3-methylglutaryl-CoA. Reaction R01978.
Step 3: (S)-3-Hydroxy-3-methylglutaryl-CoA => (R)-Mevalonate. Reaction R02082.
Step 4: (R)-Mevalonate => (R)-5-Phosphomevalonate. ATP + (R)-Mevalonate <=> ADP + (R)-5-Phosphomevalonate (R02245, EC 2.7.1.36). Catalysed by mevalonate kinase: CW731_13575.
Step 5: (R)-5-Phosphomevalonate => (R)-5-Diphosphomevalonate. Reaction R03245.
Step 6: (R)-5-Diphosphomevalonate => Isopentenyl diphosphate. ATP + (R)-5-Diphosphomevalonate <=> ADP + Orthophosphate + Isopentenyl diphosphate + CO2 (R01121, EC 4.1.1.33). Catalysed by diphosphomevalonate decarboxylase: CW731_13565.
Step 7: Isopentenyl diphosphate <=> Dimethylallyl diphosphate (R01123, EC 5.3.3.2). Catalysed by isopentenyl-diphosphate Delta-isomerase: CW731_02020, CW731_05025.

[Further reactions]
* (S)-3-Hydroxy-3-methylglutaryl-CoA <=> (R)-Mevalonate. (R)-Mevalonate + CoA + 2 NAD+ <=> (S)-3-Hydroxy-3-methylglutaryl-CoA + 2 NADH + 2 H+ (R02081, EC 1.1.1.88). Catalysed by hydroxymethylglutaryl-CoA reductase: CW731_14025.
* D-Glyceraldehyde 3-phosphate + Pyruvate <=> 1-Deoxy-D-xylulose 5-phosphate. Pyruvate + D-Glyceraldehyde 3-phosphate <=> 1-Deoxy-D-xylulose 5-phosphate + CO2 (R05636, EC 2.2.1.7). Catalysed by 1-deoxy-D-xylulose-5-phosphate synthase: dxs (CW731_11615).
* trans,trans-Farnesyl diphosphate => di-trans,poly-cis-Undecaprenyl diphosphate. trans,trans-Farnesyl diphosphate + 8 Isopentenyl diphosphate <=> di-trans,poly-cis-Undecaprenyl diphosphate + 8 Diphosphate (R06447, EC 2.5.1.31). Catalysed by undecaprenyl diphosphate synthase: CW731_13520.
* trans,trans-Farnesyl diphosphate => all-trans-Octaprenyl diphosphate. trans,trans-Farnesyl diphosphate + 5 Isopentenyl diphosphate <=> all-trans-Octaprenyl diphosphate + 5 Diphosphate (R09248, EC 2.5.1.90). Catalysed by octaprenyl-diphosphate synthase: CW731_14095.
* S-Farnesyl protein => Protein C-terminal S-farnesyl-L-cysteine. S-Farnesyl protein + H2O <=> Protein C-terminal S-farnesyl-L-cysteine + Peptide (R09845, EC 3.4.24.84). Catalysed by STE24 endopeptidase: CW731_01590.

[Modules complete in this genome]
* C10-C20 isoprenoid biosynthesis, bacteria (M00364)
